One carbon pool by folate in Helicobacter pylori oki828
Subsystem of 1382926.3 (emmamglass/Bacterial_Pathogens_GENRE_Database), a genome-scale metabolic model of Helicobacter pylori oki828. It holds 4 reactions and 4 genes.
The model file names no subsystems; reactions are grouped by the subsystem or pathway that their identifiers have in BiGG, VMH, KEGG or MetaCyc, so a group may be only a fragment of its pathway.
Gene identifiers with a prefix, such as hpyh:HPOKI828_05680, appear to be sequence matches in KEGG and can belong to other species.

reaction | equation | compartment | EC | gene rule | PMID
10-Formyltetrahydrofolate:L-methionyl-tRNA N-formyltransferase | 10-Formyltetrahydrofolate + L-Methionyl-tRNA <-> N-Formylmethionyl-tRNA + H+ + Tetrahydrofolate | cytosol | 2.1.2.9 | hpyh:HPOKI828_05680 or exm:U719_10860 | -
Methenyltetrahydrofolate Cyclohydrolase | H+ + 10-Formyltetrahydrofolate <-> 5-10-Methenyltetrahydrofolate + H2O | cytosol | 3.5.4.9 | hpye:HPOKI154_02960 | -
Methylenetetrahydrofolate Dehydrogenase (Nadp+) | NADPH + 5-10-Methenyltetrahydrofolate <-> NADP + 5-10-Methylenetetrahydrofolate | cytosol | 1.5.1.5 | hpye:HPOKI154_02960 | -
5-Formyltetrahydrofolate Cyclo-Ligase | ATP + 5-Formyltetrahydrofolate -> ADP + Phosphate + 5-10-Methenyltetrahydrofolate | cytosol | 6.3.3.2 | hpyh:HPOKI828_03855 | -